ecModel_batch (SysBioChalmers/EnzymeConstrained_humanModels): Transport reactions (part 11 of 13)
Organism: Homo sapiens
2999 reactions and 325 genes.

- UDP-glucuronate [Golgi apparatus] + UMP [cytosol] => UDP-glucuronate [cytosol] + UMP [Golgi apparatus]. (reversible), no gene assigned.
- UDP-glucuronate [cytosol] + UMP [Golgi apparatus] => UDP-glucuronate [Golgi apparatus] + UMP [cytosol]. HMR_7204, no gene assigned.
- UDP-N-acetyl-D-galactosamine [Golgi apparatus] + UMP [cytosol] => UDP-N-acetyl-D-galactosamine [cytosol] + UMP [Golgi apparatus]. (reversible), encoded by SLC35A2.
- UDP-N-acetyl-D-galactosamine [cytosol] + UMP [Golgi apparatus] => UDP-N-acetyl-D-galactosamine [Golgi apparatus] + UMP [cytosol]. HMR_7433, encoded by SLC35A2.
- UDP-N-acetylglucosamine [Golgi apparatus] + UMP [cytosol] => UDP-N-acetylglucosamine [cytosol] + UMP [Golgi apparatus]. (reversible), encoded by SLC35D2.
- UDP-N-acetylglucosamine [cytosol] + UMP [Golgi apparatus] => UDP-N-acetylglucosamine [Golgi apparatus] + UMP [cytosol]. HMR_7434, encoded by SLC35D2.
- UDP-glucuronate [endoplasmic reticulum] + UMP [cytosol] => UDP-glucuronate [cytosol] + UMP [endoplasmic reticulum]. (reversible), encoded by SLC35D1.
- UDP-glucuronate [cytosol] + UMP [endoplasmic reticulum] => UDP-glucuronate [endoplasmic reticulum] + UMP [cytosol]. HMR_4880, encoded by SLC35D1.
- UDP-glucuronate [cytosol] + UDP-N-acetylglucosamine [cytosol] + 4027.52 prot_O00219 [extracellular] => 2 H+ [cytosol] + hyaluronan biosynthesis, precursor 1 [extracellular] + 2 UDP [cytosol]. (No1), encoded by HAS3.
- hyaluronan biosynthesis, precursor 1 [extracellular] + UDP-glucuronate [cytosol] + UDP-N-acetylglucosamine [cytosol] + 4027.52 prot_O00219 [extracellular] => 2 H+ [cytosol] + hyaluronate [extracellular] + 2 UDP [cytosol]. (No1), encoded by HAS3.
- UDP-N-acetylglucosamine [cytosol] + UMP [endoplasmic reticulum] => UDP-N-acetylglucosamine [endoplasmic reticulum] + UMP [cytosol]. HMR_4881, encoded by SLC35D2.
- UDP-galactose [cytosol] + UMP [endoplasmic reticulum] => UDP-galactose [endoplasmic reticulum] + UMP [cytosol]. HMR 6385, encoded by SLC35A2.
- dTMP [cytosol] => dTMP [lysosome]. HMR 7724, no gene assigned.
- dTMP [lysosome] => dTMP [cytosol]. (reversible), no gene assigned.
- GMP [cytosol] => GMP [lysosome]. HMR 7727, no gene assigned.
- GMP [lysosome] => GMP [cytosol]. (reversible), no gene assigned.
- GDP-L-fucose [Golgi apparatus] + GMP [cytosol] => GDP-L-fucose [cytosol] + GMP [Golgi apparatus]. (reversible), encoded by SLC35C1.
- GDP-L-fucose [cytosol] + GMP [Golgi apparatus] => GDP-L-fucose [Golgi apparatus] + GMP [cytosol]. HMR_7733, encoded by SLC35C1.
- sulfatide galactocerebroside [cytosol] => sulfatide galactocerebroside [lysosome]. HMR_8208, no gene assigned.
- sulfatide galactocerebroside [lysosome] => sulfatide galactocerebroside [cytosol]. (reversible), no gene assigned.
- sulfatide galactocerebroside [cytosol] => sulfatide galactocerebroside [Golgi apparatus]. HMR_8207, no gene assigned.
- sulfatide galactocerebroside [Golgi apparatus] => sulfatide galactocerebroside [cytosol]. (reversible), no gene assigned.
- digalactosylceramide [cytosol] => digalactosylceramide [lysosome]. HMR_8216, no gene assigned.
- digalactosylceramide [lysosome] => digalactosylceramide [cytosol]. (reversible), no gene assigned.
- maltotriose [cytosol] => maltotriose [lysosome]. HMR 8590, no gene assigned.
- maltotriose [lysosome] => maltotriose [cytosol]. (reversible), no gene assigned.
- glucuronate [cytosol] + H+ [cytosol] => glucuronate [lysosome] + H+ [lysosome]. HMR_8887, encoded by SLC17A5.
- glucuronate [lysosome] + H+ [lysosome] => glucuronate [cytosol] + H+ [cytosol]. (reversible), encoded by SLC17A5.
- H+ [cytosol] + L-iduronic acid [cytosol] => H+ [lysosome] + L-iduronic acid [lysosome]. HMR_8908, encoded by SLC17A5.
- H+ [lysosome] + L-iduronic acid [lysosome] => H+ [cytosol] + L-iduronic acid [cytosol]. (reversible), encoded by SLC17A5.
- [protein]-L-serine [lysosome] => [protein]-L-serine [endoplasmic reticulum]. HMR 7198, no gene assigned.
- [protein]-L-serine [endoplasmic reticulum] => [protein]-L-serine [lysosome]. (reversible), no gene assigned.
- [protein]-L-serine [lysosome] => [protein]-L-serine [Golgi apparatus]. (reversible), no gene assigned.
- [protein]-L-serine [Golgi apparatus] => [protein]-L-serine [lysosome]. HMR 7432, no gene assigned.
- [protein]-L-asparagine [lysosome] => [protein]-L-asparagine [endoplasmic reticulum]. HMR_7284, no gene assigned.
- [protein]-L-asparagine [endoplasmic reticulum] => [protein]-L-asparagine [lysosome]. (reversible), no gene assigned.
- ceramide pool [cytosol] => ceramide pool [Golgi apparatus]. HMR_0731, encoded by CERT1.
- PC-LD pool [cytosol] => PC-LD pool [Golgi apparatus]. HMR_0734, no gene assigned.
- PC-LD pool [Golgi apparatus] => PC-LD pool [cytosol]. (reversible), no gene assigned.
- PC-LD pool [cytosol] => PC-LD pool [endoplasmic reticulum]. HMR_0461, encoded by PCTP.
- PC-LD pool [endoplasmic reticulum] => PC-LD pool [cytosol]. (reversible), encoded by PCTP.
- PC-LD pool [cytosol] => PC-LD pool [nucleus]. Phosphatidylcholine Scramblase, no gene assigned.
- PC-LD pool [nucleus] => PC-LD pool [cytosol]. Phosphatidylcholine Scramblase (reversible), no gene assigned.
- cAMP [cytosol] => cAMP [Golgi apparatus]. HMR 8086, no gene assigned.
- cAMP [Golgi apparatus] => cAMP [cytosol]. (reversible), no gene assigned.
- LacCer pool [cytosol] => LacCer pool [Golgi apparatus]. HMR_8145, no gene assigned.
- LacCer pool [Golgi apparatus] => LacCer pool [cytosol]. (reversible), no gene assigned.
- D-galactosyl-N-acylsphingosine [cytosol] => D-galactosyl-N-acylsphingosine [Golgi apparatus]. HMR_8205, no gene assigned.
- D-galactosyl-N-acylsphingosine [Golgi apparatus] => D-galactosyl-N-acylsphingosine [cytosol]. (reversible), no gene assigned.
- digalactosylceramidesulfate [cytosol] => digalactosylceramidesulfate [Golgi apparatus]. HMR_8213, no gene assigned.
- digalactosylceramidesulfate [Golgi apparatus] => digalactosylceramidesulfate [cytosol]. (reversible), no gene assigned.
- ATP [cytosol] + digalactosylceramidesulfate [cytosol] + H2O [cytosol] => ADP [cytosol] + digalactosylceramidesulfate [extracellular] + H+ [cytosol] + Pi [cytosol]. Extracellular Transport of Digalactosylceramidesulfate, Active Transport (EC 3.6.3.44), encoded by ABCC1.
- UDP-glucose [cytosol] => UDP-glucose [endoplasmic reticulum]. HMR_4878, no gene assigned.
- UDP-glucose [endoplasmic reticulum] => UDP-glucose [cytosol]. (reversible), no gene assigned.
- glucose-6-phosphate [cytosol] + Pi [endoplasmic reticulum] => glucose-6-phosphate [endoplasmic reticulum] + Pi [cytosol]. HMR_6386, encoded by SLC37A4.
- glucose-6-phosphate [endoplasmic reticulum] + 8.3417e-08 prot_P06744 [extracellular] => glucose-6-phosphate [cytosol]. (reversible) (No1), encoded by GPI.
- glucose-6-phosphate [cytosol] + 8.3417e-08 prot_P06744 [extracellular] => glucose-6-phosphate [endoplasmic reticulum]. (No1), encoded by GPI.
- retinol [cytosol] => retinol [endoplasmic reticulum]. HMR 6629, no gene assigned.
- retinol [endoplasmic reticulum] => retinol [cytosol]. (reversible), no gene assigned.
- pregnenolone sulfate [cytosol] => pregnenolone sulfate [endoplasmic reticulum]. HMR 7947, no gene assigned.
- pregnenolone sulfate [endoplasmic reticulum] => pregnenolone sulfate [cytosol]. (reversible), no gene assigned.
- androsterone-glucuronide [cytosol] => androsterone-glucuronide [endoplasmic reticulum]. HMR_7966, no gene assigned.
- androsterone-glucuronide [endoplasmic reticulum] => androsterone-glucuronide [cytosol]. (reversible), no gene assigned.
- 16-glucuronide-estriol [cytosol] => 16-glucuronide-estriol [endoplasmic reticulum]. HMR_7985, no gene assigned.
- 16-glucuronide-estriol [endoplasmic reticulum] => 16-glucuronide-estriol [cytosol]. (reversible), no gene assigned.
- 5alpha-dihydrotestosterone-glucuronide [cytosol] => 5alpha-dihydrotestosterone-glucuronide [endoplasmic reticulum]. HMR_7989, no gene assigned.
- 5alpha-dihydrotestosterone-glucuronide [endoplasmic reticulum] => 5alpha-dihydrotestosterone-glucuronide [cytosol]. (reversible), no gene assigned.
- sphingosine-1-phosphate [cytosol] => sphingosine-1-phosphate [endoplasmic reticulum]. HMR_8234, no gene assigned.
- sphingosine-1-phosphate [endoplasmic reticulum] => sphingosine-1-phosphate [cytosol]. (reversible), no gene assigned.
- ATP [cytosol] + H2O [cytosol] + sphingosine-1-phosphate [cytosol] => ADP [cytosol] + H+ [cytosol] + Pi [cytosol] + sphingosine-1-phosphate [extracellular]. Export Mediated by ATP Binding Cassette (ABC) Transporters (EC 3.6.3.44), encoded by ABCC1 or ABCA1.
- sphinganine-1-phosphate [cytosol] => sphinganine-1-phosphate [endoplasmic reticulum]. HMR_8239, no gene assigned.
- sphinganine-1-phosphate [endoplasmic reticulum] => sphinganine-1-phosphate [cytosol]. (reversible), no gene assigned.
- D-glucurono-6,3-lactone [cytosol] => D-glucurono-6,3-lactone [endoplasmic reticulum]. HMR_8350, no gene assigned.
- D-glucurono-6,3-lactone [endoplasmic reticulum] => D-glucurono-6,3-lactone [cytosol]. (reversible), no gene assigned.
- testosterone glucuronide [cytosol] => testosterone glucuronide [endoplasmic reticulum]. HMR_8851, no gene assigned.
- testosterone glucuronide [endoplasmic reticulum] => testosterone glucuronide [cytosol]. (reversible), no gene assigned.
- leukotriene A4 [cytosol] => leukotriene A4 [endoplasmic reticulum]. HMR_8914, no gene assigned.
- leukotriene A4 [endoplasmic reticulum] => leukotriene A4 [cytosol]. (reversible), no gene assigned.
- O-acetylcarnitine [cytosol] => O-acetylcarnitine [mitochondria]. O-Acetylcarnintine Transport into Mitochondria via Diffusion (EC 3.1.3.2), encoded by SLC25A20.
- O-acetylcarnitine [mitochondria] => O-acetylcarnitine [cytosol]. O-Acetylcarnintine Transport into Mitochondria via Diffusion (reversible) (EC 3.1.3.2), encoded by SLC25A20.
- Na+ [cytosol] + O-acetylcarnitine [cytosol] => Na+ [extracellular] + O-acetylcarnitine [extracellular]. Transport of O-Acetylcarnitine, encoded by SLC22A5.
- Na+ [extracellular] + O-acetylcarnitine [extracellular] => Na+ [cytosol] + O-acetylcarnitine [cytosol]. Transport of O-Acetylcarnitine (reversible), encoded by SLC22A5.
- O-acetylcarnitine [cytosol] => O-acetylcarnitine [peroxisome]. Transport of Acetylcarnitine from Peroxisomes to Cytosol (reversible), encoded by SLC25A20.
- O-acetylcarnitine [peroxisome] => O-acetylcarnitine [cytosol]. Transport of Acetylcarnitine from Peroxisomes to Cytosol, encoded by SLC25A20.
- bilirubin-monoglucuronoside [cytosol] => bilirubin-monoglucuronoside [endoplasmic reticulum]. Glucuronidated Compound Transport, no gene assigned.
- bilirubin-monoglucuronoside [endoplasmic reticulum] => bilirubin-monoglucuronoside [cytosol]. Glucuronidated Compound Transport (reversible), no gene assigned.
- glycochenodeoxycholate [extracellular] => glycochenodeoxycholate [cytosol]. Bile Acid Intracellular Transport (EC 1.14.19.1), no gene assigned.
- glycochenodeoxycholate [cytosol] => glycochenodeoxycholate [extracellular]. Bile Acid Intracellular Transport (reversible) (EC 1.14.19.1), no gene assigned.
- farnesyl-PP [peroxisome] => farnesyl-PP [endoplasmic reticulum]. Lipid, Flip-Flop Intracellular Transport (EC 6.3.2.17), no gene assigned.
- farnesyl-PP [endoplasmic reticulum] => farnesyl-PP [peroxisome]. Lipid, Flip-Flop Intracellular Transport (reversible) (EC 6.3.2.17), no gene assigned.
- glycocholate [extracellular] => glycocholate [cytosol]. Bile Acid Intracellular Transport (EC 2.4.1.88), no gene assigned.
- glycocholate [cytosol] => glycocholate [extracellular]. Bile Acid Intracellular Transport (reversible) (EC 2.4.1.88), no gene assigned.
- Phytanate [extracellular] => Phytanate [cytosol]. Fatty Acid Transport via Diffusion (EC 1.14.99.1), no gene assigned.
- Phytanate [cytosol] => Phytanate [extracellular]. Fatty Acid Transport via Diffusion (reversible) (EC 1.14.99.1), no gene assigned.
- 2(S)-pristanal [peroxisome] => 2(S)-pristanal [cytosol]. Transport of Pristanal, Peroxisomal, no gene assigned.
- 2(S)-pristanal [cytosol] => 2(S)-pristanal [peroxisome]. Transport of Pristanal, Peroxisomal (reversible), no gene assigned.
- Protein-Linked Serine Or Threonine Residue (O-Glycosylation Site) [Golgi apparatus] => Protein-Linked Serine Or Threonine Residue (O-Glycosylation Site) [lysosome]. Ser/Thr Transport (from Golgi to Lysosome), no gene assigned.
- Protein-Linked Serine Or Threonine Residue (O-Glycosylation Site) [lysosome] => Protein-Linked Serine Or Threonine Residue (O-Glycosylation Site) [Golgi apparatus]. Ser/Thr Transport (from Golgi to Lysosome) (reversible), no gene assigned.
- taurochenodeoxycholate [extracellular] => taurochenodeoxycholate [cytosol]. Bile Acid Intracellular Transport (EC 4.2.1.17), no gene assigned.
- taurochenodeoxycholate [cytosol] => taurochenodeoxycholate [extracellular]. Bile Acid Intracellular Transport (reversible) (EC 4.2.1.17), no gene assigned.
- cholest-5-ene-3beta,7alpha,24(S)-triol [cytosol] => cholest-5-ene-3beta,7alpha,24(S)-triol [extracellular]. 24 Trihydroxy Cholesterol Transport (EC 6.2.1.7), no gene assigned.
- cholest-5-ene-3beta,7alpha,24(S)-triol [extracellular] => cholest-5-ene-3beta,7alpha,24(S)-triol [cytosol]. 24 Trihydroxy Cholesterol Transport (reversible) (EC 6.2.1.7), no gene assigned.
- cholest-5-ene-3beta,7alpha,27-triol [cytosol] => cholest-5-ene-3beta,7alpha,27-triol [extracellular]. 27 Trihydroxy Cholesterol Transport, no gene assigned.
- cholest-5-ene-3beta,7alpha,27-triol [extracellular] => cholest-5-ene-3beta,7alpha,27-triol [cytosol]. 27 Trihydroxy Cholesterol Transport (reversible), no gene assigned.
- ATP [cytosol] + decanoic acid [cytosol] + H2O [cytosol] => ADP [cytosol] + decanoic acid [extracellular] + H+ [cytosol] + Pi [cytosol]. ATP-Binding Cassette (ABC) Tcdb:3.A.1.211.1 (EC 1.3.1.27), encoded by ABCA1.
- decanoic acid => pmet_HMR_0179 in the extracellular. (arm), encoded by SLC27A1 or SLC27A3 or FABP5 or SLC27A4.
- 4.6296e-05 prot_Q6PCB7 [extracellular] + pmet_HMR_0179 [extracellular] => decanoic acid [cytosol]. (No1), encoded by SLC27A1.
- decanoic acid => pmet_HMR_0179_REV in the cytosol. (reversible) (arm), encoded by SLC27A1 or SLC27A3 or FABP5 or SLC27A4.
- 4.6296e-05 prot_Q6PCB7 [extracellular] + pmet_HMR_0179_REV [cytosol] => decanoic acid [extracellular]. (reversible) (No1), encoded by SLC27A1.
- 4.6296e-05 prot_Q5K4L6 [extracellular] + pmet_HMR_0179_REV [cytosol] => decanoic acid [extracellular]. (reversible) (No2), encoded by SLC27A3.
- 4.6296e-05 prot_Q01469 [extracellular] + pmet_HMR_0179_REV [cytosol] => decanoic acid [extracellular]. (reversible) (No3), encoded by FABP5.
- 4.6296e-05 prot_Q6P1M0 [extracellular] + pmet_HMR_0179_REV [cytosol] => decanoic acid [extracellular]. (reversible) (No4), encoded by SLC27A4.
- 4.6296e-05 prot_Q5K4L6 [extracellular] + pmet_HMR_0179 [extracellular] => decanoic acid [cytosol]. (No2), encoded by SLC27A3.
- 4.6296e-05 prot_Q01469 [extracellular] + pmet_HMR_0179 [extracellular] => decanoic acid [cytosol]. (No3), encoded by FABP5.
- 4.6296e-05 prot_Q6P1M0 [extracellular] + pmet_HMR_0179 [extracellular] => decanoic acid [cytosol]. (No4), encoded by SLC27A4.
- 4,8-dimethylnonanoylcarnitine [peroxisome] => 4,8-dimethylnonanoylcarnitine [cytosol]. Transport of Dimethylnonanoylcarnitine from Peroxisomes to Cytosol, encoded by SLC25A20.
- 4,8-dimethylnonanoylcarnitine [cytosol] => 4,8-dimethylnonanoylcarnitine [peroxisome]. Transport of Dimethylnonanoylcarnitine from Peroxisomes to Cytosol (reversible), encoded by SLC25A20.
- ATP [cytosol] + H2O [cytosol] + phytanoyl-CoA [cytosol] => ADP [cytosol] + H+ [cytosol] + phytanoyl-CoA [peroxisome] + Pi [cytosol]. Transport of Phytanoylcoa from Cytosol to Peroxisomes., encoded by ABCD3.
- phytanoyl-CoA [peroxisome] + 1.4172e-07 prot_P22307 [extracellular] => phytanoyl-CoA [cytosol]. (reversible) (No1), encoded by SCP2.
- phytanoyl-CoA [cytosol] + 1.4172e-07 prot_P22307 [extracellular] => phytanoyl-CoA [peroxisome]. (No1), encoded by SCP2.
- dimethylglycine [extracellular] => dimethylglycine [cytosol]. Transport of Dimethylglycine, no gene assigned.
- dimethylglycine [cytosol] => dimethylglycine [extracellular]. Transport of Dimethylglycine (reversible), no gene assigned.
- hippurate [cytosol] => hippurate [extracellular]. Transport of Hippurate (Benzoylglycine), Extracellular, no gene assigned.
- hippurate [extracellular] => hippurate [cytosol]. Transport of Hippurate (Benzoylglycine), Extracellular (reversible), no gene assigned.
- 13(S)-HPODE [cytosol] => 13(S)-HPODE [extracellular]. Transport of 13(S)-HPODE, Diffusion, no gene assigned.
- 13(S)-HPODE [extracellular] => 13(S)-HPODE [cytosol]. Transport of 13(S)-HPODE, Diffusion (reversible), no gene assigned.
- L-hydroxylysine [cytosol] => L-hydroxylysine [extracellular]. Transport of Erythro-5-Hydroxy-L-Lysinium, Diffusion, no gene assigned.
- L-hydroxylysine [extracellular] => L-hydroxylysine [cytosol]. Transport of Erythro-5-Hydroxy-L-Lysinium, Diffusion (reversible), no gene assigned.
- trehalose [extracellular] => trehalose [cytosol]. Transport of Trehalose, Reversible, no gene assigned.
- trehalose [cytosol] => trehalose [extracellular]. Transport of Trehalose, Reversible (reversible), no gene assigned.
- 1-Gamma-Linolenoyl-Cholesterol, Cholesterol-Ester (18:3, Delta 6, 9, 12) [extracellular] => 1-Gamma-Linolenoyl-Cholesterol, Cholesterol-Ester (18:3, Delta 6, 9, 12) [cytosol]. Transport of 1-Gamma-Linolenoyl-Cholesterol, Cholesterol-Ester (18:3, Delta 6, 9, 12), no gene assigned.
- 1-Gamma-Linolenoyl-Cholesterol, Cholesterol-Ester (18:3, Delta 6, 9, 12) [cytosol] => 1-Gamma-Linolenoyl-Cholesterol, Cholesterol-Ester (18:3, Delta 6, 9, 12) [lysosome]. Intracellular Transport of 1-Gamma-Linolenoyl-Cholesterol, Cholesterol-Ester (18:3, Delta 6, 9, 12), no gene assigned.
- 1-Gamma-Linolenoyl-Cholesterol, Cholesterol-Ester (18:3, Delta 6, 9, 12) [lysosome] => 1-Gamma-Linolenoyl-Cholesterol, Cholesterol-Ester (18:3, Delta 6, 9, 12) [cytosol]. Intracellular Transport of 1-Gamma-Linolenoyl-Cholesterol, Cholesterol-Ester (18:3, Delta 6, 9, 12) (reversible), no gene assigned.
- 1-Gamma-Linolenoyl-Cholesterol, Cholesterol-Ester (18:3, Delta 6, 9, 12) [cytosol] => 1-Gamma-Linolenoyl-Cholesterol, Cholesterol-Ester (18:3, Delta 6, 9, 12) [extracellular]. Transport of 1-Gamma-Linolenoyl-Cholesterol, Cholesterol-Ester (18:3, Delta 6, 9, 12) (reversible), no gene assigned.
- 1-Linoleoyl-Cholesterol, Cholesterol-Ester (18:2, Delta 9, 12) [extracellular] => 1-Linoleoyl-Cholesterol, Cholesterol-Ester (18:2, Delta 9, 12) [cytosol]. Transport of 1-Gamma-Linolenoyl-Cholesterol, Cholesterol-Ester (18:2, Delta 9, 12), no gene assigned.
- 1-Linoleoyl-Cholesterol, Cholesterol-Ester (18:2, Delta 9, 12) [cytosol] => 1-Linoleoyl-Cholesterol, Cholesterol-Ester (18:2, Delta 9, 12) [lysosome]. Intracellular Transport of 1-Linoleoyl-Cholesterol, Cholesterol-Ester (18:2, Delta 9, 12), no gene assigned.
- 1-Linoleoyl-Cholesterol, Cholesterol-Ester (18:2, Delta 9, 12) [lysosome] => 1-Linoleoyl-Cholesterol, Cholesterol-Ester (18:2, Delta 9, 12) [cytosol]. Intracellular Transport of 1-Linoleoyl-Cholesterol, Cholesterol-Ester (18:2, Delta 9, 12) (reversible), no gene assigned.
- 1-Linoleoyl-Cholesterol, Cholesterol-Ester (18:2, Delta 9, 12) [cytosol] => 1-Linoleoyl-Cholesterol, Cholesterol-Ester (18:2, Delta 9, 12) [extracellular]. Transport of 1-Gamma-Linolenoyl-Cholesterol, Cholesterol-Ester (18:2, Delta 9, 12) (reversible), no gene assigned.
- 1-Vaccenoyl-Cholesterol, Cholesterol-Ester (18:1, Delta 11) [extracellular] => 1-Vaccenoyl-Cholesterol, Cholesterol-Ester (18:1, Delta 11) [cytosol]. Transport of 1-Vaccenoyl-Cholesterol, Cholesterol-Ester (18:1, Delta 11), no gene assigned.
- 1-Vaccenoyl-Cholesterol, Cholesterol-Ester (18:1, Delta 11) [cytosol] => 1-Vaccenoyl-Cholesterol, Cholesterol-Ester (18:1, Delta 11) [lysosome]. Intracellular Transport of 1-Vaccenoyl-Cholesterol, Cholesterol-Ester (18:1, Delta 11), no gene assigned.
- 1-Vaccenoyl-Cholesterol, Cholesterol-Ester (18:1, Delta 11) [lysosome] => 1-Vaccenoyl-Cholesterol, Cholesterol-Ester (18:1, Delta 11) [cytosol]. Intracellular Transport of 1-Vaccenoyl-Cholesterol, Cholesterol-Ester (18:1, Delta 11) (reversible), no gene assigned.
- 1-Vaccenoyl-Cholesterol, Cholesterol-Ester (18:1, Delta 11) [cytosol] => 1-Vaccenoyl-Cholesterol, Cholesterol-Ester (18:1, Delta 11) [extracellular]. Transport of 1-Vaccenoyl-Cholesterol, Cholesterol-Ester (18:1, Delta 11) (reversible), no gene assigned.
- 1-Timnodnoyl-Cholesterol, Cholesterol-Ester (20:5, Delta 5,8,11,14,17) [extracellular] => 1-Timnodnoyl-Cholesterol, Cholesterol-Ester (20:5, Delta 5,8,11,14,17) [cytosol]. Transport of 1-Timnodnoyl-Cholesterol, Cholesterol-Ester (20:5, Delta 5, 8, 11, 14, 17), no gene assigned.
- 1-Timnodnoyl-Cholesterol, Cholesterol-Ester (20:5, Delta 5,8,11,14,17) [cytosol] => 1-Timnodnoyl-Cholesterol, Cholesterol-Ester (20:5, Delta 5,8,11,14,17) [lysosome]. Intracellular Transport of 1-Timnodnoyl-Cholesterol, Cholesterol-Ester (20:5, Delta 5, 8, 11, 14, 17), no gene assigned.
- 1-Timnodnoyl-Cholesterol, Cholesterol-Ester (20:5, Delta 5,8,11,14,17) [lysosome] => 1-Timnodnoyl-Cholesterol, Cholesterol-Ester (20:5, Delta 5,8,11,14,17) [cytosol]. Intracellular Transport of 1-Timnodnoyl-Cholesterol, Cholesterol-Ester (20:5, Delta 5, 8, 11, 14, 17) (reversible), no gene assigned.
- 1-Timnodnoyl-Cholesterol, Cholesterol-Ester (20:5, Delta 5,8,11,14,17) [cytosol] => 1-Timnodnoyl-Cholesterol, Cholesterol-Ester (20:5, Delta 5,8,11,14,17) [extracellular]. Transport of 1-Timnodnoyl-Cholesterol, Cholesterol-Ester (20:5, Delta 5, 8, 11, 14, 17) (reversible), no gene assigned.
- Cholesteryl Arachidonate, Cholesterol-Ester (20:4, Delta 5,8,11,14) [extracellular] => Cholesteryl Arachidonate, Cholesterol-Ester (20:4, Delta 5,8,11,14) [cytosol]. Transport of Cholesteryl Arachidonate, Cholesterol-Ester (20:4, Delta 5, 8, 11, 14), no gene assigned.
- Cholesteryl Arachidonate, Cholesterol-Ester (20:4, Delta 5,8,11,14) [cytosol] => Cholesteryl Arachidonate, Cholesterol-Ester (20:4, Delta 5,8,11,14) [lysosome]. Intracellular Transport of Cholesteryl Arachidonate, Cholesterol-Ester (20:4, Delta 5, 8, 11, 14), no gene assigned.
- Cholesteryl Arachidonate, Cholesterol-Ester (20:4, Delta 5,8,11,14) [lysosome] => Cholesteryl Arachidonate, Cholesterol-Ester (20:4, Delta 5,8,11,14) [cytosol]. Intracellular Transport of Cholesteryl Arachidonate, Cholesterol-Ester (20:4, Delta 5, 8, 11, 14) (reversible), no gene assigned.
- Cholesteryl Arachidonate, Cholesterol-Ester (20:4, Delta 5,8,11,14) [cytosol] => Cholesteryl Arachidonate, Cholesterol-Ester (20:4, Delta 5,8,11,14) [extracellular]. Transport of Cholesteryl Arachidonate, Cholesterol-Ester (20:4, Delta 5, 8, 11, 14) (reversible), no gene assigned.
- Cholesteryl Docosahexanoate, Cholesterol-Ester (22:6, Delta 4,7,10,13,16,19) [extracellular] => Cholesteryl Docosahexanoate, Cholesterol-Ester (22:6, Delta 4,7,10,13,16,19) [cytosol]. Transport of Cholesteryl Docosahexanoate, Cholesterol-Ester (22:6, Delta 4, 7, 10, 13, 16, 19), no gene assigned.
- Cholesteryl Docosahexanoate, Cholesterol-Ester (22:6, Delta 4,7,10,13,16,19) [cytosol] => Cholesteryl Docosahexanoate, Cholesterol-Ester (22:6, Delta 4,7,10,13,16,19) [lysosome]. Intracellular Transport of Cholesteryl Docosahexanoate, Cholesterol-Ester (22:6, Delta 4, 7, 10, 13, 16, 19), no gene assigned.
- Cholesteryl Docosahexanoate, Cholesterol-Ester (22:6, Delta 4,7,10,13,16,19) [lysosome] => Cholesteryl Docosahexanoate, Cholesterol-Ester (22:6, Delta 4,7,10,13,16,19) [cytosol]. Intracellular Transport of Cholesteryl Docosahexanoate, Cholesterol-Ester (22:6, Delta 4, 7, 10, 13, 16, 19) (reversible), no gene assigned.
- Cholesteryl Docosahexanoate, Cholesterol-Ester (22:6, Delta 4,7,10,13,16,19) [cytosol] => Cholesteryl Docosahexanoate, Cholesterol-Ester (22:6, Delta 4,7,10,13,16,19) [extracellular]. Transport of Cholesteryl Docosahexanoate, Cholesterol-Ester (22:6, Delta 4, 7, 10, 13, 16, 19) (reversible), no gene assigned.
- Dodecanedioyl Carnitine [extracellular] => Dodecanedioyl Carnitine [cytosol]. Transport of Dodecanedioyl Carnitine, no gene assigned.
- Dodecanedioyl Carnitine [cytosol] => Dodecanedioyl Carnitine [extracellular]. Transport of Dodecanedioyl Carnitine (reversible), no gene assigned.
- Hexadecanedioic Acid Mono-L-Carnitine Ester [extracellular] => Hexadecanedioic Acid Mono-L-Carnitine Ester [cytosol]. Transport of Hexadecanedioic Acid Mono-L-Carnitine Ester, no gene assigned.
- Hexadecanedioic Acid Mono-L-Carnitine Ester [cytosol] => Hexadecanedioic Acid Mono-L-Carnitine Ester [extracellular]. Transport of Hexadecanedioic Acid Mono-L-Carnitine Ester (reversible), no gene assigned.
- Adipoyl Carnitine [extracellular] => Adipoyl Carnitine [cytosol]. Transport of Adipoyl Carnitine, no gene assigned.
- Adipoyl Carnitine [cytosol] => Adipoyl Carnitine [extracellular]. Transport of Adipoyl Carnitine (reversible), no gene assigned.
- Suberyl Carnitine [extracellular] => Suberyl Carnitine [cytosol]. Transport of Suberyl Carnitine, no gene assigned.
- Suberyl Carnitine [cytosol] => Suberyl Carnitine [extracellular]. Transport of Suberyl Carnitine (reversible), no gene assigned.
- glycogenin G4G4 [cytosol] => glycogenin G4G4 [extracellular]. Transport of Phosphorylase-Limit Dextrin, no gene assigned.
- glycogenin G4G4 [extracellular] => glycogenin G4G4 [cytosol]. Transport of Phosphorylase-Limit Dextrin (reversible), no gene assigned.
- 3alpha,7alpha,12alpha-trihydroxy-5beta-cholestanate [cytosol] + Na+ [cytosol] => Na+ [extracellular] + 3alpha,7alpha,12alpha-trihydroxy-5beta-cholestanate [extracellular]. Transport of 3Alpha, 7Alpha, 12Alpha-Trihydroxy-5Beta-Cholestanoate, Sodium Symport, encoded by SLC10A1.
- Na+ [extracellular] + 3alpha,7alpha,12alpha-trihydroxy-5beta-cholestanate [extracellular] => 3alpha,7alpha,12alpha-trihydroxy-5beta-cholestanate [cytosol] + Na+ [cytosol]. Transport of 3Alpha, 7Alpha, 12Alpha-Trihydroxy-5Beta-Cholestanoate, Sodium Symport (reversible), encoded by SLC10A1.
- 3alpha,7alpha,12alpha-trihydroxy-5beta-cholestanate [cytosol] + 0.00017815 prot_Q9Y2P5 [extracellular] => 3alpha,7alpha,12alpha-trihydroxy-5beta-cholestanate [endoplasmic reticulum]. (No1), encoded by SLC27A5.
- 3alpha,7alpha,12alpha-trihydroxy-5beta-cholestanate [endoplasmic reticulum] + 0.00017815 prot_Q9Y2P5 [extracellular] => 3alpha,7alpha,12alpha-trihydroxy-5beta-cholestanate [cytosol]. (reversible) (No1), encoded by SLC27A5.
- 3alpha,7alpha,12alpha-trihydroxy-5beta-cholestanate [cytosol] + 0.00017815 prot_Q9Y2P5 [extracellular] => 3alpha,7alpha,12alpha-trihydroxy-5beta-cholestanate [mitochondria]. (No1), encoded by SLC27A5.
- 3alpha,7alpha,12alpha-trihydroxy-5beta-cholestanate [mitochondria] + 0.00017815 prot_Q9Y2P5 [extracellular] => 3alpha,7alpha,12alpha-trihydroxy-5beta-cholestanate [cytosol]. (reversible) (No1), encoded by SLC27A5.
- H+ [extracellular] + phenylpyruvate [extracellular] => H+ [cytosol] + phenylpyruvate [cytosol]. Transport of Phenylpyruvate via Proton Symport, encoded by SLC16A7 or SLC16A3 or SLC16A1.
- H+ [cytosol] + phenylpyruvate [cytosol] => H+ [extracellular] + phenylpyruvate [extracellular]. Transport of Phenylpyruvate via Proton Symport (reversible), encoded by SLC16A7 or SLC16A3 or SLC16A1.
- H+ [cytosol] + phenylpyruvate [cytosol] => H+ [mitochondria] + phenylpyruvate [mitochondria]. Transport of Phenylpyruvate via Proton Symport, Mitochondrial (reversible), encoded by MPC1 and MPC2.
- H+ [mitochondria] + phenylpyruvate [mitochondria] => H+ [cytosol] + phenylpyruvate [cytosol]. Transport of Phenylpyruvate via Proton Symport, Mitochondrial, encoded by MPC1 and MPC2.
- 2-Linoleoylglycerophosphocholine [extracellular] => 2-Linoleoylglycerophosphocholine [cytosol]. Transport of 2-Linoleoylglycerophosphocholine, Vescicular, no gene assigned.
- ATP + H2O + 2-Linoleoylglycerophosphocholine => pmet_PCHOL2LINL_HSABCt in the cytosol. Transport of 2-Linoleoylglycerophosphocholine (arm), encoded by ATP8B1 or ATP8B2 or ABCA1.
- 2.1786e-06 prot_O43520 [extracellular] + pmet_PCHOL2LINL_HSABCt [cytosol] => ADP [cytosol] + H+ [cytosol] + Pi [cytosol] + 2-Linoleoylglycerophosphocholine [extracellular]. Transport of 2-Linoleoylglycerophosphocholine (No1), encoded by ATP8B1.
- 2.1786e-06 prot_P98198 [extracellular] + pmet_PCHOL2LINL_HSABCt [cytosol] => ADP [cytosol] + H+ [cytosol] + Pi [cytosol] + 2-Linoleoylglycerophosphocholine [extracellular]. Transport of 2-Linoleoylglycerophosphocholine (No2), encoded by ATP8B2.
- 2.1786e-06 prot_O95477 [extracellular] + pmet_PCHOL2LINL_HSABCt [cytosol] => ADP [cytosol] + H+ [cytosol] + Pi [cytosol] + 2-Linoleoylglycerophosphocholine [extracellular]. Transport of 2-Linoleoylglycerophosphocholine (No3), encoded by ABCA1.
- 2-Oleoylglycerophosphocholine [extracellular] => 2-Oleoylglycerophosphocholine [cytosol]. Transport of 2-Oleoylglycerophosphocholine, Vescicular, no gene assigned.
- ATP + H2O + 2-Oleoylglycerophosphocholine => pmet_PCHOL2OLE_HSABCt in the cytosol. Transport of 2-Oleoylglycerophosphocholine (arm), encoded by ATP8B1 or ATP8B2 or ABCA1.
- 2.1786e-06 prot_O43520 [extracellular] + pmet_PCHOL2OLE_HSABCt [cytosol] => ADP [cytosol] + H+ [cytosol] + Pi [cytosol] + 2-Oleoylglycerophosphocholine [extracellular]. Transport of 2-Oleoylglycerophosphocholine (No1), encoded by ATP8B1.
- 2.1786e-06 prot_P98198 [extracellular] + pmet_PCHOL2OLE_HSABCt [cytosol] => ADP [cytosol] + H+ [cytosol] + Pi [cytosol] + 2-Oleoylglycerophosphocholine [extracellular]. Transport of 2-Oleoylglycerophosphocholine (No2), encoded by ATP8B2.
- 2.1786e-06 prot_O95477 [extracellular] + pmet_PCHOL2OLE_HSABCt [cytosol] => ADP [cytosol] + H+ [cytosol] + Pi [cytosol] + 2-Oleoylglycerophosphocholine [extracellular]. Transport of 2-Oleoylglycerophosphocholine (No3), encoded by ABCA1.
- 2-Stearoylglycerophosphocholine [extracellular] => 2-Stearoylglycerophosphocholine [cytosol]. Transport of 2-Stearoylglycerophosphocholine, Vescicular, no gene assigned.
- ATP + H2O + 2-Stearoylglycerophosphocholine => pmet_PCHOL2STE_HSABCt in the cytosol. Transport of 2-Stearoylglycerophosphocholine (arm), encoded by ATP8B1 or ATP8B2 or ABCA1.
- 2.1786e-06 prot_O43520 [extracellular] + pmet_PCHOL2STE_HSABCt [cytosol] => ADP [cytosol] + H+ [cytosol] + Pi [cytosol] + 2-Stearoylglycerophosphocholine [extracellular]. Transport of 2-Stearoylglycerophosphocholine (No1), encoded by ATP8B1.
- 2.1786e-06 prot_P98198 [extracellular] + pmet_PCHOL2STE_HSABCt [cytosol] => ADP [cytosol] + H+ [cytosol] + Pi [cytosol] + 2-Stearoylglycerophosphocholine [extracellular]. Transport of 2-Stearoylglycerophosphocholine (No2), encoded by ATP8B2.
- 2.1786e-06 prot_O95477 [extracellular] + pmet_PCHOL2STE_HSABCt [cytosol] => ADP [cytosol] + H+ [cytosol] + Pi [cytosol] + 2-Stearoylglycerophosphocholine [extracellular]. Transport of 2-Stearoylglycerophosphocholine (No3), encoded by ABCA1.
- 1-Arachidonoyl-Glycero-3-Phosphocholine [extracellular] => 1-Arachidonoyl-Glycero-3-Phosphocholine [cytosol]. Transport of 1-Arachidonoyl-Glycero-3-Phosphocholine, Vescicular, no gene assigned.
- ATP + H2O + 1-Arachidonoyl-Glycero-3-Phosphocholine => pmet_PCHOLAR_HSABCt in the cytosol. Transport of 1-Arachidonoyl-Glycero-3-Phosphocholine (arm), encoded by ATP8B1 or ATP8B2 or ABCA1.
- 2.1786e-06 prot_O43520 [extracellular] + pmet_PCHOLAR_HSABCt [cytosol] => ADP [cytosol] + H+ [cytosol] + Pi [cytosol] + 1-Arachidonoyl-Glycero-3-Phosphocholine [extracellular]. Transport of 1-Arachidonoyl-Glycero-3-Phosphocholine (No1), encoded by ATP8B1.
- 2.1786e-06 prot_P98198 [extracellular] + pmet_PCHOLAR_HSABCt [cytosol] => ADP [cytosol] + H+ [cytosol] + Pi [cytosol] + 1-Arachidonoyl-Glycero-3-Phosphocholine [extracellular]. Transport of 1-Arachidonoyl-Glycero-3-Phosphocholine (No2), encoded by ATP8B2.
- 2.1786e-06 prot_O95477 [extracellular] + pmet_PCHOLAR_HSABCt [cytosol] => ADP [cytosol] + H+ [cytosol] + Pi [cytosol] + 1-Arachidonoyl-Glycero-3-Phosphocholine [extracellular]. Transport of 1-Arachidonoyl-Glycero-3-Phosphocholine (No3), encoded by ABCA1.
- 1-Docosahexaenoylglycerophosphocholine [extracellular] => 1-Docosahexaenoylglycerophosphocholine [cytosol]. Transport of 1-Docosahexaenoylglycerophosphocholine, Vescicular, no gene assigned.
- ATP + H2O + 1-Docosahexaenoylglycerophosphocholine => pmet_PCHOLDOC_HSABCt in the cytosol. Transport of 1-Docosahexaenoylglycerophosphocholine (arm), encoded by ATP8B1 or ATP8B2 or ABCA1.
- 2.1786e-06 prot_O43520 [extracellular] + pmet_PCHOLDOC_HSABCt [cytosol] => ADP [cytosol] + H+ [cytosol] + Pi [cytosol] + 1-Docosahexaenoylglycerophosphocholine [extracellular]. Transport of 1-Docosahexaenoylglycerophosphocholine (No1), encoded by ATP8B1.
- 2.1786e-06 prot_P98198 [extracellular] + pmet_PCHOLDOC_HSABCt [cytosol] => ADP [cytosol] + H+ [cytosol] + Pi [cytosol] + 1-Docosahexaenoylglycerophosphocholine [extracellular]. Transport of 1-Docosahexaenoylglycerophosphocholine (No2), encoded by ATP8B2.
- 2.1786e-06 prot_O95477 [extracellular] + pmet_PCHOLDOC_HSABCt [cytosol] => ADP [cytosol] + H+ [cytosol] + Pi [cytosol] + 1-Docosahexaenoylglycerophosphocholine [extracellular]. Transport of 1-Docosahexaenoylglycerophosphocholine (No3), encoded by ABCA1.
- 1-Eicosadienoylglycerophosphocholine (Delta 11,14) [extracellular] => 1-Eicosadienoylglycerophosphocholine (Delta 11,14) [cytosol]. Transport of 1-Eicosadienoylglycerophosphocholine (Delta 11, 14), Vescicular, no gene assigned.
- ATP + H2O + 1-Eicosadienoylglycerophosphocholine (Delta 11,14) => pmet_PCHOLEIC_HSABCt in the cytosol. Transport of 1-Eicosadienoylglycerophosphocholine (Delta 11, 14) (arm), encoded by ATP8B1 or ATP8B2 or ABCA1.
- 2.1786e-06 prot_O43520 [extracellular] + pmet_PCHOLEIC_HSABCt [cytosol] => ADP [cytosol] + H+ [cytosol] + Pi [cytosol] + 1-Eicosadienoylglycerophosphocholine (Delta 11,14) [extracellular]. Transport of 1-Eicosadienoylglycerophosphocholine (Delta 11, 14) (No1), encoded by ATP8B1.
- 2.1786e-06 prot_P98198 [extracellular] + pmet_PCHOLEIC_HSABCt [cytosol] => ADP [cytosol] + H+ [cytosol] + Pi [cytosol] + 1-Eicosadienoylglycerophosphocholine (Delta 11,14) [extracellular]. Transport of 1-Eicosadienoylglycerophosphocholine (Delta 11, 14) (No2), encoded by ATP8B2.
- 2.1786e-06 prot_O95477 [extracellular] + pmet_PCHOLEIC_HSABCt [cytosol] => ADP [cytosol] + H+ [cytosol] + Pi [cytosol] + 1-Eicosadienoylglycerophosphocholine (Delta 11,14) [extracellular]. Transport of 1-Eicosadienoylglycerophosphocholine (Delta 11, 14) (No3), encoded by ABCA1.
- 1-Eicosatrienoylglycerophosphocholine (Delta 11, 14, 17) [extracellular] => 1-Eicosatrienoylglycerophosphocholine (Delta 11, 14, 17) [cytosol]. Transport of 1-Eicosatrienoylglycerophosphocholine (Delta 11, 14, 17), Vescicular, no gene assigned.
- ATP + H2O + 1-Eicosatrienoylglycerophosphocholine (Delta 11, 14, 17) => pmet_PCHOLET_HSABCt in the cytosol. Transport of 1-Eicosatrienoylglycerophosphocholine (Delta 11, 14, 17) (arm), encoded by ATP8B1 or ATP8B2 or ABCA1.
- 2.1786e-06 prot_O43520 [extracellular] + pmet_PCHOLET_HSABCt [cytosol] => ADP [cytosol] + H+ [cytosol] + Pi [cytosol] + 1-Eicosatrienoylglycerophosphocholine (Delta 11, 14, 17) [extracellular]. Transport of 1-Eicosatrienoylglycerophosphocholine (Delta 11, 14, 17) (No1), encoded by ATP8B1.
- 2.1786e-06 prot_P98198 [extracellular] + pmet_PCHOLET_HSABCt [cytosol] => ADP [cytosol] + H+ [cytosol] + Pi [cytosol] + 1-Eicosatrienoylglycerophosphocholine (Delta 11, 14, 17) [extracellular]. Transport of 1-Eicosatrienoylglycerophosphocholine (Delta 11, 14, 17) (No2), encoded by ATP8B2.
- 2.1786e-06 prot_O95477 [extracellular] + pmet_PCHOLET_HSABCt [cytosol] => ADP [cytosol] + H+ [cytosol] + Pi [cytosol] + 1-Eicosatrienoylglycerophosphocholine (Delta 11, 14, 17) [extracellular]. Transport of 1-Eicosatrienoylglycerophosphocholine (Delta 11, 14, 17) (No3), encoded by ABCA1.
- 1-Heptadecanoylglycerophosphocholine [extracellular] => 1-Heptadecanoylglycerophosphocholine [cytosol]. Transport of 1-Heptadecanoylglycerophosphocholine, Vescicular, no gene assigned.
- ATP + H2O + 1-Heptadecanoylglycerophosphocholine => pmet_PCHOLHEP_HSABCt in the cytosol. Transport of 1-Heptadecanoylglycerophosphocholine (arm), encoded by ATP8B1 or ATP8B2 or ABCA1.
- 2.1786e-06 prot_O43520 [extracellular] + pmet_PCHOLHEP_HSABCt [cytosol] => ADP [cytosol] + H+ [cytosol] + Pi [cytosol] + 1-Heptadecanoylglycerophosphocholine [extracellular]. Transport of 1-Heptadecanoylglycerophosphocholine (No1), encoded by ATP8B1.